Nitrogen metabolism in an organism or community that the file does not name
Subsystem of SRR9220405.asm1 (Gibbons-Lab/2021_microbiome_course_data), a genome-scale metabolic model of an organism or community that the file does not name. It holds 26 reactions and 34 genes.
The model file names no subsystems; reactions are grouped by the subsystem or pathway that their identifiers have in BiGG, VMH, KEGG or MetaCyc, so a group may be only a fragment of its pathway.

- Dopamine + H2O + O2 => 3,4-Dihydroxyphenylacetaldehyde + Hydrogen peroxide + Ammonium in the periplasm. 4-(2-Aminoethyl)-1,2-benzenediol:oxygen oxidoreductase(deaminating)(flavin-containing) (EC 1.4.3.21, 1.4.3.4, 1.4.9.2, 1.4.99.4), no gene assigned. Rhea 27946, 27947; KEGG R04300; MetaNetX MNXR94989.
- Allantoin + H2O => Allantoate + H+ in the cytosol. Allantoinase (EC 3.5.2.5), encoded by k141_108_1 or k141_126_112. Rhea 30819, 30820; MetaNetX MNXR95769.
- Allantoate + H2O + 2 H+ => CO2 + Ammonium + S-ureidoglycine in the cytosol. Allantoate amidinohydrolase, encoded by k141_108_5.
- H2O + S-ureidoglycine => Ammonium + (-)-Ureidoglycolate in the cytosol. Ureidoglycine aminohydrolase, encoded by k141_108_4.
- H2O + 2 H+ + (-)-Ureidoglycolate => CO2 + Glyoxylate + 2 Ammonium in the cytosol. Ureidoglycolate hydrolase (EC 3.5.1.116, 3.5.3.19), encoded by k141_28_7. Rhea 19809, 19810; KEGG R00469; MetaNetX MNXR105091.
- ATP + CO2 + Ammonium <=> ADP + Carbamoyl phosphate + 2 H+ in the cytosol. Carbamate kinase (EC 2.7.2.2), encoded by k141_108_10 or k141_126_111 or k141_175_167. Rhea 10152, 10153; KEGG R00150; MetaNetX MNXR96482.
- Cyanate + 3 H+ + Bicarbonate => 2 CO2 + Ammonium in the cytosol. Cyanate aminohydrolase (EC 4.2.1.104), encoded by k141_175_147. Rhea 11120, 11121; KEGG R10079; MetaNetX MNXR138188.
- CO2 + H2O <=> Carbonic acid in the cytosol. Carboxylic acid dissociation, encoded by k141_175_148. MetaNetX MNXR138493.
- H+ + Nicotinamide adenine dinucleotide - reduced + 2 Nitric oxide => H2O + Nitrous oxide + Nicotinamide adenine dinucleotide in the cytosol. NADH:flavorubredoxin oxidoreductase (EC 1.7.1.14), encoded by k141_126_289 and k141_126_290. Rhea 29607, 29608; KEGG R02492; MetaNetX MNXR101954.
- Nitrate [periplasm] + Ubiquinol-8 [cytosol] => H2O [periplasm] + Nitrite [periplasm] + Ubiquinone-8 [cytosol]. Nitrate reductase (Ubiquinol-8), encoded by (k141_176_134 and k141_176_135 and k141_176_138) or (k141_176_134 and k141_176_135 and k141_176_136 and k141_176_137 and k141_176_138). Rhea 29123, 29124; MetaNetX MNXR101987.
- 2 H+ [periplasm] + Nitrite [periplasm] + 3 Ubiquinol-8 [cytosol] => 2 H2O [periplasm] + Ammonium [periplasm] + 3 Ubiquinone-8 [cytosol]. Nitrite Reductase (Ubiquinole-8, periplasm), encoded by (k141_59_65 and k141_59_67 and k141_59_68) or (k141_59_65 and k141_59_66 and k141_59_67 and k141_59_68). Rhea 29155, 29156; MetaNetX MNXR102064.
- 2 H+ [periplasm] + 3 Menaquinol 8 [cytosol] + Nitrite [periplasm] => 2 H2O [periplasm] + 3 Menaquinone 8 [cytosol] + Ammonium [periplasm]. Nitrite Reductase (Menaquinole-8, periplasm), encoded by (k141_59_65 and k141_59_67 and k141_59_68) or (k141_59_65 and k141_59_66 and k141_59_67 and k141_59_68). Rhea 29163, 29164; MetaNetX MNXR102065.
- Menaquinol 8 [cytosol] + Nitrate [periplasm] => H2O [periplasm] + Menaquinone 8 [cytosol] + Nitrite [periplasm]. Nitrate reductase (Menaquinol-8) (periplasm) (EC 1.7.99.4), encoded by (k141_176_134 and k141_176_135 and k141_176_138) or (k141_176_134 and k141_176_135 and k141_176_138 and k141_176_139). MetaNetX MNXR101989.
- Nicotinamide adenine dinucleotide - reduced + 2 Nitric oxide + 2 O2 => H+ + Nicotinamide adenine dinucleotide + 2 Nitrate in the cytosol. Nitric oxide dioxygenase (EC 1.14.12.17), encoded by k141_0_104. Rhea 19469, 19470; KEGG R05724; MetaNetX MNXR101996.
- 2 Reduced ferredoxin + 2 H+ + Nitrate => 2 Oxidized ferredoxin + H2O + Nitrite in the cytosol. Ferredoxin-nitrate reductase (EC 1.7.7.2), encoded by k141_33_22. KEGG R00791; MetaNetX MNXR101913.
- 5 H+ + 3 Nicotinamide adenine dinucleotide phosphate - reduced + Nitrite => 2 H2O + 3 Nicotinamide adenine dinucleotide phosphate + Ammonium in the cytosol. Nitrite Reductase (NADPH) (EC 1.7.1.4), encoded by k141_78_186. Rhea 24632, 24633; KEGG R00789; MetaNetX MNXR102063.
- 4 H+ + 3 Nicotinamide adenine dinucleotide - reduced + Nitrite => H2O + 3 Nicotinamide adenine dinucleotide + Ammonium hydroxide in the cytosol. Nitrite reductase (NADH), encoded by k141_78_186. MetaNetX MNXR102068.
- 4 H+ + 3 Nicotinamide adenine dinucleotide phosphate - reduced + Nitrite => H2O + 3 Nicotinamide adenine dinucleotide phosphate + Ammonium hydroxide in the cytosol. Nitrite reductase (NADPH) (EC 1.7.1.4), encoded by k141_78_186. MetaNetX MNXR102069.
- H+ + Nicotinamide adenine dinucleotide - reduced + Nitrate => H2O + Nicotinamide adenine dinucleotide + Nitrite in the cytosol. Nitrate reductase (NADH) (EC 1.7.1.1, 1.7.1.2), encoded by k141_126_234 or k141_13_24. Rhea 17913, 17914; KEGG R00794; MetaNetX MNXR101964.
- 2 Ferrocytochrome C [cytosol] + 4 H+ [cytosol] + Nitrate [cytosol] => 2 Ferricytochrome c [cytosol] + H2O [cytosol] + 2 H+ [periplasm] + Nitrite [cytosol]. Nitrate reductase (Cytochrome c) periplasmic, encoded by (k141_49_8 and k141_49_9) or (k141_49_6 and k141_49_8 and k141_49_9). MetaNetX MNXR138656.
- Nicotinamide adenine dinucleotide phosphate - reduced + 2 Nitric oxide + 2 O2 => H+ + Nicotinamide adenine dinucleotide phosphate + 2 Nitrate in the cytosol. Nitric oxide dioxygenase (EC 1.14.12.17), encoded by k141_0_104. Rhea 19465, 19466; KEGG R05725; MetaNetX MNXR101997.
- H2O + O2 + Tyramine => 4-Hydroxyphenylacetaldehyde + Hydrogen peroxide + Ammonium in the periplasm. Tyramine:oxygen oxidoreductase(deaminating)(flavin-containing) (periplasm) (EC 1.4.3.21, 1.4.3.22, 1.4.3.4, 1.4.9.2, 1.4.99.4), no gene assigned. Rhea 30591, 30592; KEGG R02382; MetaNetX MNXR104996.
- ATP + Bicarbonate + Urea <=> ADP + Allophanate + H+ + Phosphate in the cytosol. Urea carboxylase (EC 6.3.4.6), encoded by k141_128_41. Rhea 20896, 20897; KEGG R00774; MetaNetX MNXR105149.
- Allophanate + H2O + 3 H+ => 2 CO2 + 2 Ammonium in the cytosol. Allophanate hydrolase (EC 3.5.1.54), encoded by k141_128_41 or k141_128_42 or (k141_128_41 and k141_128_42). Rhea 19029, 19030; KEGG R00005; MetaNetX MNXR95786.
- L-Glutamate + H2O + Nicotinamide adenine dinucleotide <=> 2-Oxoglutarate + 2 H+ + Nicotinamide adenine dinucleotide - reduced + Ammonia in the cytosol. Glutamate dehydrogenase (NAD) (EC 1.4.1.2, 1.4.1.3, 1.4.1.4), encoded by k141_172_150. Rhea 15133, 15134; KEGG R00243; MetaNetX MNXR100085.
- 2-Oxoglutarate + 2 Reduced ferredoxin + L-Glutamine + 2 H+ => 2 Oxidized ferredoxin + 2 L-Glutamate in the cytosol. L-glutamate ferredoxin oxidoreductase (EC 1.4.7.1), encoded by k141_184_195. KEGG R00021; MetaNetX MNXR100245.

Genes: k141_108_5, k141_108_1, k141_126_112, k141_128_41, k141_128_42, k141_108_10, k141_126_111, k141_175_167, k141_175_147, k141_172_150, k141_184_195, k141_175_148, k141_33_22, k141_126_289, k141_126_290, k141_126_234, k141_13_24, k141_176_134, k141_176_135, k141_176_138, k141_176_136, k141_176_137, k141_176_139, k141_49_8, k141_49_9, k141_49_6, k141_0_104, k141_78_186, k141_59_65, k141_59_67, k141_59_68, k141_59_66, k141_108_4, k141_28_7